One subsystem of Microcystis_aeruginosa_PCC_9807_net_KBase_model (jackmeersman/ComputationalBiologyResearch), a genome-scale metabolic model of Microcystis aeruginosa PCC 9807: 13 reactions and 13 genes.
The model file names no subsystems; reactions are grouped by the subsystem or pathway that their identifiers have in BiGG, VMH, KEGG or MetaCyc, so a group may be only a fragment of its pathway.

1. NADPH:NAD+ oxidoreductase (B-specific), EC 1.6.1.1, 1.6.1.2, 1.6.1.3
   NAD + NADPH <=> NADH + NADP  (cytosol_0)
   Genes: ((kb|g.24954.CDS.5245 or kb|g.24954.CDS.5081)) or ((kb|g.24954.CDS.5450))

2. ATP:NAD+ 2'-phosphotransferase, EC 2.7.1.23
   ATP + NAD <=> NADP + ADP + H+  (cytosol_0)
   Genes: kb|g.24954.CDS.609

3. L aspartate oxygen oxidoreductase, EC 1.4.3.16
   O2 + L-Aspartate => H2O2 + H+ + Iminoaspartate  (cytosol_0)
   Genes: kb|g.24954.CDS.4520

4. glycerone phosphate iminosuccinate alkyltransferase cyclizing, EC 2.5.1.72
   Glycerone-phosphate + Iminoaspartate => 2 H2O + Phosphate + Quinolinate  (cytosol_0)
   Genes: kb|g.24954.CDS.4924

5. Nicotinate nucleotide pyrophosphate phosphoribosyltransferase carboxylating, EC 2.4.2.19
   H+ + PRPP + Quinolinate => CO2 + PPi + Nicotinate ribonucleotide  (cytosol_0)
   Genes: kb|g.24954.CDS.60

6. Nicotinate D-ribonucleotide phosphohydrolase, EC 3.1.3.5
   H2O + Nicotinate ribonucleotide => Phosphate + Nicotinate D-ribonucleoside  (cytosol_0)
   Genes: kb|g.24954.CDS.551

7. ATP:nicotinamide-nucleotide adenylyltransferase, EC 2.7.7.1, 2.7.7.18
   ATP + Nicotinate ribonucleotide <=> PPi + Deamido-NAD  (cytosol_0)
   Genes: ((kb|g.24954.CDS.1520)) or ((kb|g.24954.CDS.4581 or kb|g.24954.CDS.4700)) or ((kb|g.24954.CDS.1520))

8. Deamido-NAD+:L-glutamine amido-ligase (AMP-forming), EC 6.3.5.1
   H2O + ATP + L-Glutamine + Deamido-NAD => NAD + PPi + AMP + L-Glutamate + 2 H+  (cytosol_0)
   Genes: kb|g.24954.CDS.1181

9. deamido NAD ammonia ligase AMP forming, EC 6.3.1.5, 6.3.5.1
   ATP + NH3 + Deamido-NAD => NAD + PPi + AMP + 2 H+  (cytosol_0)
   Genes: kb|g.24954.CDS.1181

10. Nicotinate D ribonucleotide diphosphate phosphoribosyltransferase, EC 2.4.2.11
   PRPP + Niacin => PPi + Nicotinate ribonucleotide  (cytosol_0)
   Genes: unknown gene

11. Nicotinamide ribonucleotide phosphohydrolase, EC 3.1.3.5
   H2O + Nicotinamide ribonucleotide => Phosphate + N-Ribosylnicotinamide  (cytosol_0)
   Genes: kb|g.24954.CDS.551

12. ATP:N-ribosylnicotinamide 5'-phosphotransferase, EC 2.7.1.22
   ATP + N-Ribosylnicotinamide <=> ADP + H+ + Nicotinamide ribonucleotide  (cytosol_0)
   Genes: kb|g.24954.CDS.4030

13. ATP:nicotinamide-nucleotide adenylyltransferase, EC 2.7.7.1, 2.7.7.18
   ATP + Nicotinamide ribonucleotide <=> NAD + PPi  (cytosol_0)
   Genes: ((kb|g.24954.CDS.4700 or kb|g.24954.CDS.4581)) or ((kb|g.24954.CDS.1520))

Subsystem: Nicotinate and nicotinamide metabolism